1848903.5 (emmamglass/ProbioticsAndWomensHealth): Alanine, aspartate and glutamate metabolism
Organism: Capnocytophaga canis
16 reactions and 19 genes.
The model file names no subsystems; reactions are grouped by the subsystem or pathway that their identifiers have in BiGG, VMH, KEGG or MetaCyc, so a group may be only a fragment of its pathway.
The model names genes by KEGG entries, such as caph:CGC49_02510. These are probably homologs, not this organism's own genes.

- 1-Pyrroline-5-carboxylate + 2 H2O + NADP ⇌ NADPH + L-Glutamate + H+ in the cytosol. (S)-1-Pyrroline-5-Carboxylate:Nadp+ Oxidoreductase (EC 1.5.1.12), encoded by caph:CGC49_02510 or obg:Verru16b_00865.
- 2 H2O + NAD + 1-Pyrroline-5-carboxylate ⇌ NADH + L-Glutamate + H+ in the cytosol. 1-Pyrroline-5-Carboxylate Dehydrogenase (EC 1.5.1.12), encoded by caph:CGC49_02510 or obg:Verru16b_00865.
- 2-Oxoglutarate + L-Aspartate ⇌ L-Glutamate + Oxaloacetate in the cytosol. 2-oxoglutarate-glutamate aminotransferase (EC 2.6.1.1), encoded by caph:CGC49_10365 or ccm:Ccan_13360.
- ATP + NH3 + L-Glutamate → ADP + Phosphate + L-Glutamine + H+ in the cytosol. Glutamate-Ammonia Ligase (EC 6.3.1.2), encoded by caph:CGC49_06750.
- L-Aspartate + L-Glutamine + H2O + ATP → AMP + L-Glutamate + L-Asparagine + PPi + 2 H+ in the cytosol. AS (EC 6.3.5.4), encoded by capq:CGC52_04600.
- H2O + NAD + L-Glutamate ⇌ NADH + NH3 + 2-Oxoglutarate + H+ in the cytosol. L-Glutamate:NAD+ oxidoreductase (deaminating) (EC 1.4.1.2, 1.4.1.3, 1.4.1.4), encoded by caph:CGC49_00050.
- 2-Oxoglutaramate + H2O ⇌ NH3 + 2-Oxoglutarate in the cytosol. 2-Oxoglutaramate amidohydrolase (EC 3.5.1.-, 3.5.1.111, 3.5.1.3), encoded by hgn:E6W36_08880.
- H2O + NADP + L-Glutamate ⇌ NADPH + NH3 + 2-Oxoglutarate + H+ in the cytosol. Glutamate Dehydrogenase 2 (EC 1.4.1.3, 1.4.1.4), encoded by caph:CGC49_00050.
- H2O + L-Asparagine → NH3 + L-Aspartate in the cytosol. ASNN (EC 3.5.1.1, 3.5.1.38), encoded by ftn:FTN_0588 or capq:CGC52_10045 or caph:CGC49_10910.
- L-Aspartate ⇌ NH3 + Fumarate in the cytosol. L-Aspartate ammonia-lyase (EC 3.5.1.38, 4.3.1.1), encoded by capq:CGC52_06185.
- ATP + NH3 + L-Aspartate → PPi + AMP + 2 H+ + L-Asparagine in the cytosol. L-Aspartate:ammonia ligase (AMP-forming) (EC 6.3.1.1, 6.3.5.4), encoded by caph:CGC49_09650.
- H2O + L-Glutamine → NH3 + L-Glutamate in the cytosol. GLUN (EC 3.5.1.2, 3.5.1.38, 6.3.5.4), encoded by caph:CGC49_09950 or caph:CGC49_10020 or haxi:HAALTHF_04080n.
- 2-Oxosuccinamate + H2O ⇌ NH3 + Oxaloacetate in the cytosol. 2-Oxosuccinamate amidohydrolase (EC 3.5.1.-, 3.5.1.3), encoded by hgn:E6W36_08880.
- H2O + NAD + L-Alanine ⇌ NADH + NH3 + Pyruvate + H+ in the cytosol. L-Alanine:NAD+ oxidoreductase (deaminating) (EC 1.4.1.1), encoded by caph:CGC49_10995 or caph:CGC49_07940.
- 4-Oxobutanoate + H2O + NADP ⇌ NADPH + Succinate + 2 H+ in the cytosol. Succinate-Semialdehyde Dehydrogenase (Nad(P)+) (EC 1.2.1.16, 1.2.1.79), encoded by caph:CGC49_02660.
- H2O + NAD + 4-Oxobutanoate ⇌ NADH + Succinate + 2 H+ in the cytosol. Succinate-semialdehyde dehydrogenase (EC 1.2.1.16, 1.2.1.24), encoded by caph:CGC49_02660.

Genes: capq:CGC52_04600, caph:CGC49_02510, obg:Verru16b_00865, ftn:FTN_0588, capq:CGC52_10045, caph:CGC49_10910, caph:CGC49_10365, ccm:Ccan_13360, caph:CGC49_09950, caph:CGC49_10020, haxi:HAALTHF_04080n, hgn:E6W36_08880, caph:CGC49_06750, capq:CGC52_06185, caph:CGC49_10995, caph:CGC49_07940, caph:CGC49_02660, caph:CGC49_09650, caph:CGC49_00050